Stanieria-Cyanosphaera (paromita98/RECONSTRUCTION-OF-GENOME-SCALE-METABOLIC-MODEL): 2-oxoisovalerate decarboxylation to isobutanoyl-CoA
Organism: Stanieria cyanosphaera
21 reactions and 4 genes.

1. pyruvate:NAD+ 2-oxidoreductase (CoA-acetylating), EC 1.8.1.4, 1.6.4.3
   Pyruvate + NAD + CoA -> CO2 + NADH + Acetyl-CoA  (cytosol)
   Genes: NC_019748_1_4419370_4418018
   KEGG R00209; MetaNetX MNXR102425

2. glycine synthase, EC 1.4.4.2
   NAD + Glycine + Tetrahydrofolate -> CO2 + NH3 + NADH + 5-10-Methylenetetrahydrofolate  (cytosol)
   Genes: NC_019748_1_4458776_4461592 or NC_019748_1_1879413_1880489 or NC_019748_1_4419370_4418018
   KEGG R01221; MetaNetX MNXR100330

3. Dihydrolipoamide:NAD+ oxidoreductase, EC 1.8.1.4, 1.6.4.3
   NAD + Dihydrolipoamide <-> H+ + NADH + Lipoamide  (cytosol)
   Genes: NC_019748_1_4419370_4418018
   KEGG R01698; MetaNetX MNXR100066

4. 3-methyl-2-oxobutanoate:[dihydrolipoyllysine-residue (2-methylpropanoyl)transferase] lipoyllysine 2-oxidoreductase (decarboxylating, acceptor-2-methylpropanoylating), EC 1.2.4.4, 1.2.4.3
   H+ + 3-Methyl-2-oxobutanoate + Lipoamide -> CO2 + S-(2-Methylpropionyl)-dihydrolipoamide  (cytosol)
   Genes: NC_019748_1_957376_958320

5. 2-methylpropanoyl-CoA:enzyme N6-(dihydrolipoyl)lysine S-(2-methylpropanoyl)transferase, EC 2.3.1.168
   Isobutyryl-CoA + Dihydrolipoamide <-> CoA + S-(2-Methylpropionyl)-dihydrolipoamide  (cytosol)

6. rxn07431, EC 1.2.4.4, 1.2.4.3
   Lipoamide + 2-Methyl-1-hydroxypropyl-TPP <-> TPP + S-(2-Methylpropionyl)-dihydrolipoamide  (cytosol)
   Genes: NC_019748_1_957376_958320

7. rxn07430, EC 1.2.4.4, 1.2.4.3
   H+ + TPP + 3-Methyl-2-oxobutanoate -> CO2 + 2-Methyl-1-hydroxypropyl-TPP  (cytosol)
   Genes: NC_019748_1_957376_958320
   KEGG R07599; MetaNetX MNXR101693

8. rxn07432, EC 1.2.4.4, 1.2.4.3
   H+ + TPP + 4MOP -> CO2 + 3-Methyl-1-hydroxybutyl-TPP  (cytosol)
   Genes: NC_019748_1_957376_958320
   KEGG R07601; MetaNetX MNXR101698

9. rxn07433, EC 1.2.4.4, 1.2.4.3
   Lipoamide + 3-Methyl-1-hydroxybutyl-TPP <-> TPP + S-(3-Methylbutanoyl)-dihydrolipoamide-E  (cytosol)
   Genes: NC_019748_1_957376_958320

10. rxn07434, EC 1.2.4.4, 1.2.4.3
   H+ + TPP + 3MOP -> CO2 + 2-Methyl-1-hydroxybutyl-TPP  (cytosol)
   Genes: NC_019748_1_957376_958320
   KEGG R07603; MetaNetX MNXR101697

11. rxn07435, EC 1.2.4.4, 1.2.4.3
   Lipoamide + 2-Methyl-1-hydroxybutyl-TPP <-> TPP + S-(2-Methylbutanoyl)-dihydrolipoamide-E  (cytosol)
   Genes: NC_019748_1_957376_958320

12. (S)-2-methylbutanoyl-CoA:enzyme N6-(dihydrolipoyl)lysine S-(2-methylbutanoyl)transferase, EC 2.3.1.168
   Dihydrolipoamide + 2-Methylbutyryl-CoA <-> CoA + S-(2-Methylbutanoyl)-dihydrolipoamide-E  (cytosol)

13. 3-methylbutanoyl-CoA:enzyme N6-(dihydrolipoyl)lysine S-(3-methylbutanoyl)transferase, EC 2.3.1.168
   Isovaleryl-CoA + Dihydrolipoamide <-> CoA + S-(3-Methylbutanoyl)-dihydrolipoamide-E  (cytosol)

14. 4-methyl-2-oxopentanoate:[dihydrolipoyllysine-residue (2-methylpropanoyl)transferase] lipoyllysine 2-oxidoreductase (decarboxylating, acceptor-2-methylpropanoylating), EC 1.2.4.4, 1.2.4.3
   H+ + 4MOP + Lipoamide -> CO2 + S-(3-Methylbutanoyl)-dihydrolipoamide-E  (cytosol)
   Genes: NC_019748_1_957376_958320

15. (S)-3-Methyl-2-oxopentanoate:[dihydrolipoyllysine-residue (2-methylpropanoyl)transferase] lipoyllysine 2-oxidoreductase (decarboxylating, acceptor-2-methylpropanoylating), EC 1.2.4.4, 1.2.4.3
   H+ + Lipoamide + 3MOP -> CO2 + S-(2-Methylbutanoyl)-dihydrolipoamide-E  (cytosol)
   Genes: NC_019748_1_957376_958320

16. 2-oxoadipate dehydrogenase complex, EC 1.8.1.4, 1.6.4.3
   H+ + NAD + CoA + 2-Oxoadipate -> CO2 + NADH + Glutaryl-CoA  (cytosol)
   Genes: NC_019748_1_4419370_4418018
   KEGG R01933; MetaNetX MNXR94818

17. branched chain alpha-keto acid dehydrogenase E2 subunit (din3), EC 2.3.1.168
   Dihydrolipoamide + 2-Methylbutyryl-CoA <-> CoA + S-(2-Methylbutanoyl)-dihydrolipoamide  (cytosol)

18. branched chain alpha-keto acid dehydrogenase E2 subunit (din3), EC 2.3.1.168
   Isovaleryl-CoA + Dihydrolipoamide <-> CoA + S-(3-Methylbutanoyl)-dihydrolipoamide  (cytosol)

19. dihydrolipoylprotein:NAD+ oxidoreductase, EC 1.8.1.4, 1.6.4.3
   NAD + Dihydrolipolprotein <-> H+ + NADH + Lipoylprotein  (cytosol)
   Genes: NC_019748_1_4419370_4418018
   KEGG R03815; MetaNetX MNXR100069

20. 2-Oxoglutarate dehydrogenase complex, EC 1.8.1.4, 1.6.4.3
   NAD + 2-Oxoglutarate + CoA -> CO2 + NADH + Succinyl-CoA  (cytosol)
   Genes: NC_019748_1_4419370_4418018
   KEGG R08549; MetaNetX MNXR95655

21. enzyme N6-(dihydrolipoyl)lysine:NAD+ oxidoreductase, EC 1.8.1.4, 1.6.4.3
   NAD + Dihydrolipoamide-E <-> H+ + NADH + Enzyme N6-(lipoyl)lysine  (cytosol)
   Genes: NC_019748_1_4419370_4418018

Genes: NC_019748_1_4419370_4418018, NC_019748_1_4458776_4461592, NC_019748_1_1879413_1880489, NC_019748_1_957376_958320